Citrate cycle (TCA cycle) in Pasteurella multocida 36950
Subsystem of Path2Models BMID000000140744, a genome-scale metabolic model of Pasteurella multocida 36950. It holds 26 reactions and 33 genes.
The model assigns no subsystems; reactions are grouped by the KEGG pathway of their KEGG reaction, so a group may be only a fragment of its pathway. Arrows are two-way because the pipeline did not curate directions.

reaction | equation | compartment | EC | gene rule | PMID
oxalosuccinate carboxy-lyase (2-oxoglutarate-forming) | H(+) + oxalatosuccinate(3-) ⇌ CO(2) + 2-oxoglutarate | intracellular | 1.1.1.41, 1.1.1.42, 4.1.1.- | Pmu_18740 or MetaCyc_GJSX_1852_MONOMER | -
R00621 | 2 H(+) + 2-oxoglutarate + Thiamine diphosphate ⇌ CO(2) + 3-Carboxy-1-hydroxypropyl-ThPP | intracellular | 1.2.4.2 | Pmu_10290 or Pmu_09810 or Pmu_10280 | -
R03316 | [Dihydrolipoyllysine-residue succinyltransferase] S-succinyldihydrolipoyllysine + Thiamine diphosphate ⇌ 3-Carboxy-1-hydroxypropyl-ThPP + Enzyme N6-(lipoyl)lysine | intracellular | 1.2.4.2 | Pmu_10290 or Pmu_09810 or Pmu_10280 | -
R03270 | H(+) + [Dihydrolipoyllysine-residue acetyltransferase] S-acetyldihydrolipoyllysine + Thiamine diphosphate ⇌ 2-Hydroxyethyl-ThPP + Enzyme N6-(lipoyl)lysine | intracellular | 1.2.4.1 | Pmu_09830 or Pmu_09810 or Pmu_09820 | -
pyruvate:thiamin diphosphate acetaldehydetransferase (decarboxylating) | H(+) + H(+) + pyruvate + Thiamine diphosphate ⇌ CO(2) + 2-Hydroxyethyl-ThPP | intracellular | 1.2.4.1, 2.2.1.6, 4.1.1.1 | Pmu_09830 or Pmu_09550 or Pmu_09560 or Pmu_18960 or Pmu_18970 or Pmu_09810 or Pmu_09820 or MetaCyc_GJSX_969_MONOMER | -
ATP:oxaloacetate carboxy-lyase (transphosphorylating;phosphoenolpyruvate-forming) | CO(2) + ADP + phosphoenolpyruvate ⇌ ATP + oxaloacetate | intracellular | 4.1.1.49 | Pmu_18040 or Pmu_06120 or MetaCyc_GJSX_603_MONOMER | -
acetyl-CoA:oxaloacetate C-acetyltransferase (thioester-hydrolysing) | H2O + acetyl-CoA(4-) + oxaloacetate ⇌ H(+) + CoA + citrate | intracellular | 2.3.3.1, 2.3.3.3, 4.1.3.7 | Pmu_10300 or MetaCyc_GJSX_1016_MONOMER | -
citrate hydro-lyase (cis-aconitate-forming) | H2O + cis-aconitate(3-) ⇌ citrate | intracellular | 4.2.1.3, 4.2.1.4 | Pmu_11090 or MetaCyc_GJSX_1095_MONOMER | -
acetyl-CoA:oxaloacetate C-acetyltransferase [(pro-S)-carboxymethyl-forming, ADP-phosphorylating] | CoA + citrate + ATP ⇌ acetyl-CoA(4-) + oxaloacetate + ADP + phosphate | intracellular | 2.3.3.8, 4.1.3.6 | Pmu_10300 | -
acetyl-CoA:enzyme N6-(dihydrolipoyl)lysine S-acetyltransferase | dihydrolipoylprotein + acetyl-CoA(4-) ⇌ CoA + [Dihydrolipoyllysine-residue acetyltransferase] S-acetyldihydrolipoyllysine | intracellular | 2.3.1.12 | Pmu_09820 or Pmu_09810 or Pmu_09830 | -
pyruvate:ferredoxin 2-oxidoreductase (CoA-acetylating) | H(+) + CO(2) + reduced ferredoxin + acetyl-CoA(4-) ⇌ CoA + oxidized ferredoxin + pyruvate | intracellular | 1.2.7.-, 1.2.7.1 | Pmu_09810 or Pmu_09820 or Pmu_09830 or Pmu_12450 | -
2-oxoglutarate:ferredoxin oxidoreductase (decarboxylating) | 2 H(+) + CO(2) + 2 reduced ferredoxin + succinyl-CoA(5-) ⇌ CoA + 2 oxidized ferredoxin + 2-oxoglutarate | intracellular | 1.2.7.3 | Pmu_09810 or Pmu_10280 or Pmu_10290 | -
Isocitrate:NAD+ oxidoreductase (decarboxylating) | NAD(+) + isocitrate(3-) ⇌ NADH(2-) + CO(2) + 2-oxoglutarate | intracellular | 1.1.1.286, 1.1.1.41 | Pmu_18740 | -
GTP:oxaloacetate carboxy-lyase (adding GTP;phosphoenolpyruvate-forming) | H(+) + oxaloacetate + GTP ⇌ CO(2) + GDP(2-) + phosphoenolpyruvate | intracellular | 4.1.1.32 | Pmu_06120 or Pmu_18040 or MetaCyc_GJSX_603_MONOMER | -
ITP:oxaloacetate carboxy-lyase (adding ITP; phosphoenolpyruvate-forming) | H(+) + CO(2) + phosphoenolpyruvate + IDP ⇌ ITP(3-) + oxaloacetate | intracellular | 4.1.1.32, 4.1.1.49 | Pmu_06120 or Pmu_18040 | -
Succinate:CoA ligase (IDP-forming) | H(+) + phosphate + IDP + succinyl-CoA(5-) ⇌ CoA + succinate(2-) + ITP(3-) | intracellular | 6.2.1.4 | Pmu_10250 or Pmu_10260 | -
Succinate:CoA ligase (ADP-forming) | ADP + phosphate + succinyl-CoA(5-) ⇌ CoA + succinate(2-) + ATP | intracellular | 6.2.1.4, 6.2.1.5 | Pmu_10250 or Pmu_10260 | -
Succinate:CoA ligase (GDP-forming) | H(+) + CoA + succinate(2-) + GTP ⇌ GDP(2-) + phosphate + succinyl-CoA(5-) | intracellular | 6.2.1.4 | Pmu_10250 or Pmu_10260 | -
succinyl-CoA:enzyme N6-(dihydrolipoyl)lysine S-succinyltransferase | dihydrolipoylprotein + succinyl-CoA(5-) ⇌ CoA + [Dihydrolipoyllysine-residue succinyltransferase] S-succinyldihydrolipoyllysine | intracellular | 2.3.1.61 | Pmu_10280 or Pmu_09810 or Pmu_10290 | -
Succinate:ubiquinone oxidoreductase | succinate(2-) + Ubiquinone ⇌ Ubiquinol + fumarate(2-) | intracellular | 1.3.5.1 | Pmu_11120 or Pmu_11130 or Pmu_11140 or Pmu_11150 | -
(S)-malate hydro-lyase (fumarate-forming) | H2O + fumarate(2-) ⇌ (S)-malate | intracellular | 4.2.1.2 | Pmu_09080 or MetaCyc_GJSX_894_MONOMER | -
(S)-malate:NAD+ oxidoreductase | H(+) + NADH(2-) + oxaloacetate ⇌ NAD(+) + (S)-malate | intracellular | 1.1.1.299, 1.1.1.37, 1.1.1.38 | Pmu_06160 | -
enzyme N6-(dihydrolipoyl)lysine:NAD+ oxidoreductase | H(+) + NADH(2-) + Enzyme N6-(lipoyl)lysine ⇌ dihydrolipoylprotein + NAD(+) | intracellular | 1.8.1.4 | Pmu_09810 or Pmu_10280 or Pmu_10290 or Pmu_09820 or Pmu_09830 | -
Pyruvate:carbon-dioxide ligase (ADP-forming) | pyruvate + ATP + bicarbonate ⇌ H(+) + oxaloacetate + ADP + phosphate | intracellular | 6.4.1.1 | Pmu_16720 or Pmu_16730 or Pmu_16740 or MetaCyc_GJSX_63_MONOMER | -
Isocitrate:NADP+ oxidoreductase | H(+) + oxalatosuccinate(3-) + NADPH ⇌ NADP(+) + isocitrate(3-) | intracellular | 1.1.1.42 | Pmu_18740 | -
isocitrate hydro-lyase (cis-aconitate-forming) | H2O + cis-aconitate(3-) ⇌ isocitrate(3-) | intracellular | 4.2.1.3 | Pmu_11090 | -

Genes: Pmu_09830, Pmu_09550, Pmu_09560, Pmu_18960, Pmu_18970, Pmu_09810, Pmu_09820, MetaCyc_GJSX_969_MONOMER, Pmu_10280, Pmu_10290, Pmu_18040, Pmu_06120, MetaCyc_GJSX_603_MONOMER, Pmu_10250, Pmu_10260, Pmu_18740, MetaCyc_GJSX_1852_MONOMER, Pmu_09080, MetaCyc_GJSX_894_MONOMER, Pmu_11090, MetaCyc_GJSX_1095_MONOMER, Pmu_10300, MetaCyc_GJSX_1016_MONOMER, Pmu_06160, Pmu_12450, Pmu_16720, Pmu_16730, Pmu_16740, MetaCyc_GJSX_63_MONOMER, Pmu_11120, Pmu_11130, Pmu_11140, Pmu_11150